Biosynthesis of cofactors - Actinobacillus equuli subsp. equuli
KEGG pathway aeu01240
Organism: Actinobacillus equuli subsp. equuli (Prokaryotes > Bacteria > other Gammaproteobacteria > Actinobacillus)
Projected from a reference pathway through KEGG orthologs, so not all of it need apply to this organism.
Class: Pathway map

Heme biosynthesis, plants and bacteria, glutamate => heme (module M00121, complete in this genome)
Step 1: L-Glutamate => L-Glutamyl-tRNA(Glu). tRNA(Glu) + L-Glutamate + ATP <=> L-Glutamyl-tRNA(Glu) + Diphosphate + AMP (R05578, EC 6.1.1.17). Catalysed by glutamyl-tRNA synthetase: ACEE_00305.
Step 2: L-Glutamyl-tRNA(Glu) => (S)-4-Amino-5-oxopentanoate. L-Glutamyl-tRNA(Glu) + NADPH + H+ <=> (S)-4-Amino-5-oxopentanoate + tRNA(Glu) + NADP+ (R04109, EC 1.2.1.70). Catalysed by glutamyl-tRNA reductase: hemA (ACEE_05440).
Step 3: (S)-4-Amino-5-oxopentanoate => 5-Aminolevulinate. 5-Aminolevulinate <=> (S)-4-Amino-5-oxopentanoate (R02272, EC 5.4.3.8). Catalysed by glutamate-1-semialdehyde 2,1-aminomutase: ACEE_09260.
Step 4: 5-Aminolevulinate => Porphobilinogen. 2 5-Aminolevulinate <=> Porphobilinogen + 2 H2O (R00036, EC 4.2.1.24). Catalysed by porphobilinogen synthase: ACEE_07650.
Step 5: Porphobilinogen => Hydroxymethylbilane. 4 Porphobilinogen + H2O <=> Hydroxymethylbilane + 4 Ammonia (R00084, EC 2.5.1.61). Catalysed by hydroxymethylbilane synthase: ACEE_01485.
Step 6: Hydroxymethylbilane => Uroporphyrinogen III. Hydroxymethylbilane <=> Uroporphyrinogen III + H2O (R03165, EC 4.2.1.75). Catalysed by uroporphyrinogen-III synthase: ACEE_01490.
Step 7: Uroporphyrinogen III => Coproporphyrinogen III. Uroporphyrinogen III <=> Coproporphyrinogen III + 4 CO2 (R03197, EC 4.1.1.37). Catalysed by uroporphyrinogen decarboxylase: hemE (ACEE_06780).
Step 8: Coproporphyrinogen III => Protoporphyrinogen IX. Coproporphyrinogen III + 2 S-Adenosyl-L-methionine <=> Protoporphyrinogen IX + 2 CO2 + 2 L-Methionine + 2 5'-Deoxyadenosine (R06895, EC 1.3.98.3). Catalysed by oxygen-independent coproporphyrinogen III oxidase: ACEE_01905.
Step 9: Protoporphyrinogen IX => Protoporphyrin. Protoporphyrinogen IX + 3 Quinone <=> Protoporphyrin + 3 Hydroquinone (R09489, EC 1.3.5.3). Catalysed by menaquinone-dependent protoporphyrinogen oxidase: ACEE_10400.
Step 10: Protoporphyrin => Heme. Protoporphyrin + Fe2+ <=> Heme + 2 H+ (R00310, EC 4.98.1.1). Catalysed by protoporphyrin/coproporphyrin ferrochelatase: hemH (ACEE_07870).

Pimeloyl-ACP biosynthesis, BioC-BioH pathway, malonyl-ACP => pimeloyl-ACP (module M00572, complete in this genome)
Step 1: Malonyl-[acyl-carrier protein] => Malonyl-[acp] methyl ester. S-Adenosyl-L-methionine + Malonyl-[acyl-carrier protein] <=> S-Adenosyl-L-homocysteine + Malonyl-[acp] methyl ester (R09543, EC 2.1.1.197). Catalysed by malonyl-CoA O-methyltransferase: ACEE_01995.
Step 2: Malonyl-[acp] methyl ester => 3-Ketoglutaryl-[acp] methyl ester. Malonyl-[acp] methyl ester + Malonyl-[acyl-carrier protein] <=> 3-Ketoglutaryl-[acp] methyl ester + CO2 + Acyl-carrier protein (R10115, EC 2.3.1.41). Catalysed by 3-oxoacyl-[acyl-carrier-protein] synthase I: ACEE_00910.
Step 3: 3-Ketoglutaryl-[acp] methyl ester => 3-Hydroxyglutaryl-[acp] methyl ester. 3-Ketoglutaryl-[acp] methyl ester + NADPH + H+ <=> 3-Hydroxyglutaryl-[acp] methyl ester + NADP+ (R10116, EC 1.1.1.100). Catalysed by 3-oxoacyl-[acyl-carrier protein] reductase: fabG (ACEE_07630).
Step 4: 3-Hydroxyglutaryl-[acp] methyl ester => Enoylglutaryl-[acp] methyl ester. 3-Hydroxyglutaryl-[acp] methyl ester <=> Enoylglutaryl-[acp] methyl ester + H2O (R10117, EC 4.2.1.59). Catalysed by 3-hydroxyacyl-[acyl-carrier-protein] dehydratase: ACEE_02395.
Step 5: Enoylglutaryl-[acp] methyl ester => Glutaryl-[acp] methyl ester. Enoylglutaryl-[acp] methyl ester + NADPH + H+ <=> Glutaryl-[acp] methyl ester + NADP+ (R10118, EC 1.3.1.10). Catalysed by enoyl-[acyl-carrier protein] reductase I: ACEE_03270.
Step 6: Glutaryl-[acp] methyl ester => 3-Ketopimeloyl-[acp] methyl ester. Glutaryl-[acp] methyl ester + Malonyl-[acyl-carrier protein] <=> 3-Ketopimeloyl-[acp] methyl ester + CO2 + Acyl-carrier protein (R10119, EC 2.3.1.41). Catalysed by 3-oxoacyl-[acyl-carrier-protein] synthase I: ACEE_00910.
Step 7: 3-Ketopimeloyl-[acp] methyl ester => 3-Hydroxypimeloyl-[acp] methyl ester. 3-Ketopimeloyl-[acp] methyl ester + NADPH + H+ <=> 3-Hydroxypimeloyl-[acp] methyl ester + NADP+ (R10120, EC 1.1.1.100). Catalysed by 3-oxoacyl-[acyl-carrier protein] reductase: fabG.
Step 8: 3-Hydroxypimeloyl-[acp] methyl ester => Enoylpimeloyl-[acp] methyl ester. 3-Hydroxypimeloyl-[acp] methyl ester <=> Enoylpimeloyl-[acp] methyl ester + H2O (R10121, EC 4.2.1.59). Catalysed by 3-hydroxyacyl-[acyl-carrier-protein] dehydratase: ACEE_02395.
Step 9: Enoylpimeloyl-[acp] methyl ester => Pimeloyl-[acyl-carrier protein] methyl ester. Enoylpimeloyl-[acp] methyl ester + NADPH + H+ <=> Pimeloyl-[acyl-carrier protein] methyl ester + NADP+ (R10122, EC 1.3.1.10). Catalysed by enoyl-[acyl-carrier protein] reductase I: ACEE_03270.
Step 10: Pimeloyl-[acyl-carrier protein] methyl ester => Pimeloyl-[acyl-carrier protein]. Pimeloyl-[acyl-carrier protein] methyl ester + H2O <=> Pimeloyl-[acyl-carrier protein] + Methanol (R09725, EC 3.1.1.85). Catalysed by pimeloyl-[acyl-carrier protein] methyl ester esterase: ACEE_01990.

Menaquinone biosynthesis, chorismate (+ polyprenyl-PP) => menaquinol (module M00116, complete in this genome)
Step 1: Chorismate <=> Isochorismate (R01717, EC 5.4.4.2). Catalysed by menaquinone-specific isochorismate synthase: ACEE_01010.
Step 2: Isochorismate => 2-Succinyl-5-enolpyruvyl-6-hydroxy-3-cyclohexene-1-carboxylate. Isochorismate + 2-Oxoglutarate <=> 2-Succinyl-5-enolpyruvyl-6-hydroxy-3-cyclohexene-1-carboxylate + CO2 (R08165, EC 2.2.1.9). Catalysed by 2-succinyl-5-enolpyruvyl-6-hydroxy-3-cyclohexene-1-carboxylate synthase: ACEE_09295.
Step 3: 2-Succinyl-5-enolpyruvyl-6-hydroxy-3-cyclohexene-1-carboxylate => (1R,6R)-6-Hydroxy-2-succinylcyclohexa-2,4-diene-1-carboxylate. 2-Succinyl-5-enolpyruvyl-6-hydroxy-3-cyclohexene-1-carboxylate <=> (1R,6R)-6-Hydroxy-2-succinylcyclohexa-2,4-diene-1-carboxylate + Pyruvate (R08166, EC 4.2.99.20). Catalysed by 2-succinyl-6-hydroxy-2,4-cyclohexadiene-1-carboxylate synthase: ACEE_09300.
Step 4: (1R,6R)-6-Hydroxy-2-succinylcyclohexa-2,4-diene-1-carboxylate => 2-Succinylbenzoate. 2-Succinylbenzoate + H2O <=> (1R,6R)-6-Hydroxy-2-succinylcyclohexa-2,4-diene-1-carboxylate (R04031, EC 4.2.1.113). Catalysed by o-succinylbenzoate synthase: ACEE_02265.
Step 5: 2-Succinylbenzoate => 2-Succinylbenzoyl-CoA. ATP + 2-Succinylbenzoate + CoA <=> AMP + Diphosphate + 2-Succinylbenzoyl-CoA (R04030, EC 6.2.1.26). Catalysed by o-succinylbenzoate---CoA ligase: ACEE_03290.
Step 6: 2-Succinylbenzoyl-CoA => 1,4-Dihydroxy-2-naphthoyl-CoA. 2-Succinylbenzoyl-CoA <=> 1,4-Dihydroxy-2-naphthoyl-CoA + H2O (R07263, EC 4.1.3.36). Catalysed by naphthoate synthase: ACEE_08720.
Step 7: 1,4-Dihydroxy-2-naphthoyl-CoA => 1,4-Dihydroxy-2-naphthoate. 1,4-Dihydroxy-2-naphthoyl-CoA + H2O <=> 1,4-Dihydroxy-2-naphthoate + CoA (R07262, EC 3.1.2.28). Catalysed by 1,4-dihydroxy-2-naphthoyl-CoA hydrolase: ACEE_10280.
Step 8: 1,4-Dihydroxy-2-naphthoate + all-trans-Polyprenyl diphosphate => Demethylmenaquinol. all-trans-Polyprenyl diphosphate + 1,4-Dihydroxy-2-naphthoate <=> Demethylmenaquinol + Diphosphate + CO2 (R10757, EC 2.5.1.74). Catalysed by 1,4-dihydroxy-2-naphthoate polyprenyltransferase: ACEE_10655.
Step 9: Demethylmenaquinol => Menaquinol. Demethylmenaquinol + S-Adenosyl-L-methionine <=> Menaquinol + S-Adenosyl-L-homocysteine (R09736, EC 2.1.1.163). Catalysed by demethylmenaquinone methyltransferase / 2-methoxy-6-polyprenyl-1,4-benzoquinol methylase: ubiE (ACEE_07680).

Ubiquinone biosynthesis, prokaryotes, chorismate (+ polyprenyl-PP) => ubiquinol (module M00117, complete in this genome)
Step 1: Chorismate <=> 4-Hydroxybenzoate. 4-Hydroxybenzoate + Pyruvate <=> Chorismate (R01302, EC 4.1.3.40). Catalysed by chorismate lyase: ACEE_08640.
Step 2: 4-Hydroxybenzoate + all-trans-Polyprenyl diphosphate => 4-Hydroxy-3-polyprenylbenzoate. all-trans-Polyprenyl diphosphate + 4-Hydroxybenzoate <=> 4-Hydroxy-3-polyprenylbenzoate + Diphosphate (R05000, EC 2.5.1.39). Catalysed by 4-hydroxybenzoate polyprenyltransferase: ubiA (ACEE_05080).
Step 3: 4-Hydroxy-3-polyprenylbenzoate => 2-Polyprenylphenol. 2-Polyprenylphenol + CO2 <=> 4-Hydroxy-3-polyprenylbenzoate (R04985, EC 4.1.1.98). Catalysed by 4-hydroxy-3-polyprenylbenzoate decarboxylase: ACEE_10710; flavin prenyltransferase: ACEE_03390.
Step 4: 2-Polyprenylphenol => 2-Polyprenyl-6-hydroxyphenol. 2-Polyprenylphenol + NADPH + H+ + Oxygen <=> 2-Polyprenyl-6-hydroxyphenol + NADP+ + H2O (R08768, EC 1.14.13.240). Catalysed by 2-polyprenylphenol 6-hydroxylase: ACEE_05630.
Step 5: 2-Polyprenyl-6-hydroxyphenol => 2-Polyprenyl-6-methoxyphenol. 2-Polyprenyl-6-hydroxyphenol + S-Adenosyl-L-methionine <=> 2-Polyprenyl-6-methoxyphenol + S-Adenosyl-L-homocysteine (R08769, EC 2.1.1.222). Catalysed by 2-polyprenyl-6-hydroxyphenyl methylase / 3-demethylubiquinone-9 3-methyltransferase: ACEE_01450.
Step 6: 2-Polyprenyl-6-methoxyphenol => 2-Methoxy-6-all-trans-polyprenyl-1,4-benzoquinol. 2-Polyprenyl-6-methoxyphenol + Oxygen <=> 2-Methoxy-6-all-trans-polyprenyl-1,4-benzoquinol + H2O (R12658, EC 1.14.13.-). Catalysed by 2-octaprenyl-6-methoxyphenol hydroxylase: ACEE_05650.
Step 7: 2-Methoxy-6-all-trans-polyprenyl-1,4-benzoquinol => 5-Methoxy-2-methyl-3-(all-trans-polyprenyl)benzene-1,4-diol. S-Adenosyl-L-methionine + 2-Methoxy-6-all-trans-polyprenyl-1,4-benzoquinol <=> S-Adenosyl-L-homocysteine + 5-Methoxy-2-methyl-3-(all-trans-polyprenyl)benzene-1,4-diol (R09737, EC 2.1.1.201). Catalysed by demethylmenaquinone methyltransferase / 2-methoxy-6-polyprenyl-1,4-benzoquinol methylase: ubiE.
Step 8: 5-Methoxy-2-methyl-3-(all-trans-polyprenyl)benzene-1,4-diol => 3-Demethylubiquinol. 5-Methoxy-2-methyl-3-(all-trans-polyprenyl)benzene-1,4-diol + Reduced acceptor + Oxygen <=> 3-Demethylubiquinol + Acceptor + H2O (R12067, EC 1.14.99.60). Catalysed by 3-demethoxyubiquinol 3-hydroxylase: ubiF (ACEE_09315).
Step 9: 3-Demethylubiquinol => Ubiquinol. S-Adenosyl-L-methionine + 3-Demethylubiquinol <=> S-Adenosyl-L-homocysteine + Ubiquinol (R12657, EC 2.1.1.64). Catalysed by 2-polyprenyl-6-hydroxyphenyl methylase / 3-demethylubiquinone-9 3-methyltransferase: ACEE_01450.

Tetrahydrofolate biosynthesis, GTP => THF (module M00126, complete in this genome)
Step 1: GTP => Formamidopyrimidine nucleoside triphosphate. GTP + H2O <=> Formamidopyrimidine nucleoside triphosphate (R00428, EC 3.5.4.16). Catalysed by GTP cyclohydrolase IA: folE (ACEE_02150).
Step 2: Formamidopyrimidine nucleoside triphosphate => 2,5-Diaminopyrimidine nucleoside triphosphate. Formamidopyrimidine nucleoside triphosphate + H2O <=> 2,5-Diaminopyrimidine nucleoside triphosphate + Formate (R05046, EC 3.5.4.16). Catalysed by GTP cyclohydrolase IA: folE.
Step 3: 2,5-Diaminopyrimidine nucleoside triphosphate <=> 2,5-Diamino-6-(5'-triphosphoryl-3',4'-trihydroxy-2'-oxopentyl)-amino-4-oxopyrimidine (R05048, EC 3.5.4.16). Catalysed by GTP cyclohydrolase IA: folE.
Step 4: 2,5-Diamino-6-(5'-triphosphoryl-3',4'-trihydroxy-2'-oxopentyl)-amino-4-oxopyrimidine => 7,8-Dihydroneopterin 3'-triphosphate. 7,8-Dihydroneopterin 3'-triphosphate + H2O <=> 2,5-Diamino-6-(5'-triphosphoryl-3',4'-trihydroxy-2'-oxopentyl)-amino-4-oxopyrimidine (R04639, EC 3.5.4.16). Catalysed by GTP cyclohydrolase IA: folE.
Step 5: 7,8-Dihydroneopterin 3'-triphosphate => Dihydroneopterin phosphate. 7,8-Dihydroneopterin 3'-triphosphate + H2O <=> Dihydroneopterin phosphate + Diphosphate (R04638, EC 3.6.1.67). Catalysed by dihydroneopterin triphosphate diphosphatase: ACEE_00825.
Step 6: Dihydroneopterin phosphate => 7,8-Dihydroneopterin. Reaction R04621. No gene is listed for this step.
* Alternative to steps 5-6: 7,8-Dihydroneopterin 3'-triphosphate => 7,8-Dihydroneopterin. 7,8-Dihydroneopterin 3'-triphosphate + 3 H2O <=> 7,8-Dihydroneopterin + 3 Orthophosphate (R04620, EC 3.1.3.1). Catalysed by alkaline phosphatase: ACEE_03315.
Step 7: 7,8-Dihydroneopterin => 6-(Hydroxymethyl)-7,8-dihydropterin. 7,8-Dihydroneopterin <=> Glycolaldehyde + 6-(Hydroxymethyl)-7,8-dihydropterin (R03504, EC 4.1.2.25). Catalysed by 7,8-dihydroneopterin aldolase/epimerase/oxygenase: ACEE_07580.
Step 8: 6-(Hydroxymethyl)-7,8-dihydropterin => 6-Hydroxymethyl-7,8-dihydropterin diphosphate. ATP + 6-(Hydroxymethyl)-7,8-dihydropterin <=> AMP + 6-Hydroxymethyl-7,8-dihydropterin diphosphate (R03503, EC 2.7.6.3). Catalysed by 2-amino-4-hydroxy-6-hydroxymethyldihydropteridine diphosphokinase: ACEE_00865.
Step 9: From the product of step 7: 6-(Hydroxymethyl)-7,8-dihydropterin => Dihydropteroate. 6-(Hydroxymethyl)-7,8-dihydropterin + 4-Aminobenzoate <=> Dihydropteroate + H2O (R03066, EC 2.5.1.15). Catalysed by dihydropteroate synthase: folP (ACEE_08385).
Step 10: From the product of step 8: 6-Hydroxymethyl-7,8-dihydropterin diphosphate => Dihydropteroate. 6-Hydroxymethyl-7,8-dihydropterin diphosphate + 4-Aminobenzoate <=> Diphosphate + Dihydropteroate (R03067, EC 2.5.1.15). Catalysed by dihydropteroate synthase: folP.
Step 11: Dihydropteroate => Dihydrofolate. ATP + Dihydropteroate + L-Glutamate <=> ADP + Orthophosphate + Dihydrofolate (R02237, EC 6.3.2.12, 6.3.2.17). Catalysed by dihydrofolate synthase / folylpolyglutamate synthase: ACEE_03975.
Step 12: Dihydrofolate <=> Tetrahydrofolate. Tetrahydrofolate + NAD+ <=> Dihydrofolate + NADH + H+ (R00936, EC 1.5.1.3). Catalysed by dihydrofolate reductase: ACEE_05530. Alternatively: Tetrahydrofolate + NADP+ <=> Dihydrofolate + NADPH + H+ (R00939, EC 1.5.1.3). Catalysed by dihydrofolate reductase: ACEE_05530.

Siroheme biosynthesis, glutamyl-tRNA => siroheme (module M00846, complete in this genome)
Step 1: L-Glutamyl-tRNA(Glu) => (S)-4-Amino-5-oxopentanoate. Reaction R04109 (hemA), as in step 2 of module M00121.
Step 2: (S)-4-Amino-5-oxopentanoate => 5-Aminolevulinate. Reaction R02272 (ACEE_09260), as in step 3 of module M00121.
Step 3: 5-Aminolevulinate => Porphobilinogen. Reaction R00036 (ACEE_07650), as in step 4 of module M00121.
Step 4: Porphobilinogen => Hydroxymethylbilane. Reaction R00084 (ACEE_01485), as in step 5 of module M00121.
Step 5: Hydroxymethylbilane => Uroporphyrinogen III. Reaction R03165 (ACEE_01490), as in step 6 of module M00121.
Step 6: Uroporphyrinogen III => Precorrin 2. 2 S-Adenosyl-L-methionine + Uroporphyrinogen III <=> 2 S-Adenosyl-L-homocysteine + Precorrin 2 (R03194, EC 2.1.1.107). Catalysed by uroporphyrin-III C-methyltransferase / precorrin-2 dehydrogenase / sirohydrochlorin ferrochelatase: ACEE_08010; uroporphyrin-III C-methyltransferase: ACEE_01495.
Step 7: Precorrin 2 => Sirohydrochlorin. Precorrin 2 + NAD+ <=> Sirohydrochlorin + NADH + H+ (R03947, EC 1.3.1.76). Catalysed by uroporphyrin-III C-methyltransferase / precorrin-2 dehydrogenase / sirohydrochlorin ferrochelatase: ACEE_08010.
Step 8: Sirohydrochlorin => Siroheme. Siroheme + 2 H+ <=> Fe2+ + Sirohydrochlorin (R02864, EC 4.99.1.4). Catalysed by uroporphyrin-III C-methyltransferase / precorrin-2 dehydrogenase / sirohydrochlorin ferrochelatase: ACEE_08010.

Pyrimidine ribonucleotide biosynthesis, UMP => UDP/UTP,CDP/CTP (module M00052, complete in this genome)
Step 1: UMP <=> UDP. ATP + UMP <=> ADP + UDP (R00158, EC 2.7.4.22). Catalysed by uridylate kinase: ACEE_04310.
Step 2: UDP <=> UTP. ATP + UDP <=> ADP + UTP (R00156, EC 2.7.4.6). Catalysed by nucleoside-diphosphate kinase: ACEE_02250.
Step 3: UTP => CTP. ATP + UTP + Ammonia <=> ADP + Orthophosphate + CTP (R00571, EC 6.3.4.2). Catalysed by CTP synthase: pyrG (ACEE_06660). Alternatively: ATP + UTP + L-Glutamine + H2O <=> ADP + Orthophosphate + CTP + L-Glutamate (R00573, EC 6.3.4.2). Catalysed by CTP synthase: pyrG.
Step 4: CTP <=> CDP. ATP + CDP <=> ADP + CTP (R00570, EC 2.7.4.6). Catalysed by nucleoside-diphosphate kinase: ACEE_02250.

Coenzyme A biosynthesis, pantothenate => CoA (module M00120, complete in this genome)
Step 1: Pantothenate => D-4'-Phosphopantothenate. ATP + Pantothenate <=> ADP + D-4'-Phosphopantothenate (R03018, EC 2.7.1.33). Catalysed by type I pantothenate kinase: ACEE_10200.
Step 2: D-4'-Phosphopantothenate => (R)-4'-Phosphopantothenoyl-L-cysteine. CTP + D-4'-Phosphopantothenate + L-Cysteine <=> CMP + Diphosphate + (R)-4'-Phosphopantothenoyl-L-cysteine (R04231, EC 6.3.2.5). Catalysed by phosphopantothenoylcysteine decarboxylase / phosphopantothenate---cysteine ligase: ACEE_07735.
Step 3: (R)-4'-Phosphopantothenoyl-L-cysteine => Pantetheine 4'-phosphate. (R)-4'-Phosphopantothenoyl-L-cysteine <=> Pantetheine 4'-phosphate + CO2 (R03269, EC 4.1.1.36). Catalysed by phosphopantothenoylcysteine decarboxylase / phosphopantothenate---cysteine ligase: ACEE_07735.
Step 4: Pantetheine 4'-phosphate => Dephospho-CoA. ATP + Pantetheine 4'-phosphate <=> Diphosphate + Dephospho-CoA (R03035, EC 2.7.7.3). Catalysed by pantetheine-phosphate adenylyltransferase: coaD (ACEE_06195).
Step 5: Dephospho-CoA => CoA. ATP + Dephospho-CoA <=> ADP + CoA (R00130, EC 2.7.1.24). Catalysed by dephospho-CoA kinase: ACEE_05325.

Biotin biosynthesis, pimeloyl-ACP/CoA => biotin (module M00123, complete in this genome)
Step 1: Pimeloyl-[acyl-carrier protein] => 8-Amino-7-oxononanoate. Pimeloyl-[acyl-carrier protein] + L-Alanine <=> 8-Amino-7-oxononanoate + Acyl-carrier protein + CO2 (R10124, EC 2.3.1.47). Catalysed by 8-amino-7-oxononanoate synthase: ACEE_01985.
Step 2: New starting compound: Pimeloyl-CoA => 8-Amino-7-oxononanoate. Pimeloyl-CoA + L-Alanine <=> 8-Amino-7-oxononanoate + CoA + CO2 (R03210, EC 2.3.1.47). Catalysed by 8-amino-7-oxononanoate synthase: ACEE_01985.
Step 3: 8-Amino-7-oxononanoate => 7,8-Diaminononanoate. S-Adenosyl-L-methionine + 8-Amino-7-oxononanoate <=> S-Adenosyl-4-methylthio-2-oxobutanoate + 7,8-Diaminononanoate (R03231, EC 2.6.1.62). Catalysed by adenosylmethionine---8-amino-7-oxononanoate aminotransferase: ACEE_01980.
Step 4: 7,8-Diaminononanoate => Dethiobiotin. ATP + 7,8-Diaminononanoate + CO2 <=> ADP + Orthophosphate + Dethiobiotin (R03182, EC 6.3.3.3). Catalysed by dethiobiotin synthetase: ACEE_02000, ACEE_04065.
Step 5: Dethiobiotin => Biotin. Dethiobiotin + Sulfur donor + 2 S-Adenosyl-L-methionine + 2 e- + 2 H+ <=> Biotin + 2 L-Methionine + 2 5'-Deoxyadenosine (R01078, EC 2.8.1.6). Catalysed by biotin synthase: ACEE_06755.

Molybdenum cofactor biosynthesis, GTP => molybdenum cofactor (module M00880, complete in this genome)
Step 1: GTP => (8S)-3',8-Cyclo-7,8-dihydroguanosine 5'-triphosphate. GTP + S-Adenosyl-L-methionine + Reduced acceptor <=> (8S)-3',8-Cyclo-7,8-dihydroguanosine 5'-triphosphate + 5'-Deoxyadenosine + L-Methionine + Acceptor (R09394, EC 4.1.99.22). Catalysed by GTP 3',8-cyclase: moaA (ACEE_03580).
Step 2: (8S)-3',8-Cyclo-7,8-dihydroguanosine 5'-triphosphate => Precursor Z. (8S)-3',8-Cyclo-7,8-dihydroguanosine 5'-triphosphate + H2O <=> Precursor Z + Diphosphate (R11372, EC 4.6.1.17). Catalysed by cyclic pyranopterin monophosphate synthase: moaC (ACEE_03575).
Step 3: Precursor Z => Molybdopterin. Precursor Z + 2 Thiocarboxy-[sulfur-carrier protein] <=> Molybdopterin + 2 Sulfur-carrier protein (R09395, EC 2.8.1.12). Catalysed by molybdopterin synthase catalytic subunit: moaE (ACEE_03565).
Step 4: Molybdopterin => Adenylated molybdopterin. ATP + Molybdopterin <=> Diphosphate + Adenylated molybdopterin (R09726, EC 2.7.7.75). Catalysed by molybdopterin adenylyltransferase: mogA (ACEE_10175).
Step 5: Adenylated molybdopterin => Molybdoenzyme molybdenum cofactor. Adenylated molybdopterin + Molybdate <=> Molybdoenzyme molybdenum cofactor + AMP + H2O (R09735, EC 2.10.1.1). Catalysed by molybdopterin molybdotransferase: ACEE_05730.

Adenine ribonucleotide biosynthesis, IMP => ADP,ATP (module M00049, complete in this genome)
Step 1: IMP => N6-(1,2-Dicarboxyethyl)-AMP. GTP + IMP + L-Aspartate <=> GDP + Orthophosphate + N6-(1,2-Dicarboxyethyl)-AMP (R01135, EC 6.3.4.4). Catalysed by adenylosuccinate synthase: ACEE_01350.
Step 2: N6-(1,2-Dicarboxyethyl)-AMP => AMP. N6-(1,2-Dicarboxyethyl)-AMP <=> Fumarate + AMP (R01083, EC 4.3.2.2). Catalysed by adenylosuccinate lyase: ACEE_05090.
Step 3: AMP => ADP. ATP + AMP <=> 2 ADP (R00127, EC 2.7.4.3). Catalysed by adenylate kinase: ACEE_00175.
Step 4: ADP => ATP. ATP + NDP <=> ADP + Nucleoside triphosphate (R00331, EC 2.7.4.6). Catalysed by nucleoside-diphosphate kinase: ACEE_02250.

C1-unit interconversion, prokaryotes (module M00140, complete in this genome)
Step 1: Tetrahydrofolate => 5,10-Methylenetetrahydrofolate. 5,10-Methylenetetrahydrofolate + Glycine + H2O <=> Tetrahydrofolate + L-Serine (R00945, EC 2.1.2.1). Catalysed by glycine hydroxymethyltransferase: glyA (ACEE_01640).
Step 2: 5,10-Methylenetetrahydrofolate <=> 5,10-Methenyltetrahydrofolate. 5,10-Methylenetetrahydrofolate + NADP+ <=> 5,10-Methenyltetrahydrofolate + NADPH (R01220, EC 1.5.1.5). Catalysed by methylenetetrahydrofolate dehydrogenase (NADP+) / methenyltetrahydrofolate cyclohydrolase: ACEE_02180.
Step 3: 5,10-Methenyltetrahydrofolate <=> 10-Formyltetrahydrofolate. 5,10-Methenyltetrahydrofolate + H2O <=> 10-Formyltetrahydrofolate + H+ (R01655, EC 3.5.4.9). Catalysed by methylenetetrahydrofolate dehydrogenase (NADP+) / methenyltetrahydrofolate cyclohydrolase: ACEE_02180.
Step 4: 10-Formyltetrahydrofolate => Tetrahydrofolate. Tetrahydrofolate + Formate + ATP <=> ADP + Orthophosphate + 10-Formyltetrahydrofolate (R00943, EC 6.3.4.3). Catalysed by formate--tetrahydrofolate ligase: ACEE_02735.

Lipoic acid biosynthesis, plants and bacteria, octanoyl-ACP => dihydrolipoyl-E2/H (module M00881, complete in this genome)
Step 1: Octanoyl-[acp] => [Lipoyl-carrier protein E2]-N6-octanoyl-L-lysine. Octanoyl-[acp] + Lipoyl-carrier protein E2 <=> [Lipoyl-carrier protein E2]-N6-octanoyl-L-lysine + Acyl-carrier protein (R12427, EC 2.3.1.181). Catalysed by lipoyl(octanoyl) transferase: ACEE_09805.
Step 2: [Lipoyl-carrier protein E2]-N6-octanoyl-L-lysine => Enzyme N6-(dihydrolipoyl)lysine. [Lipoyl-carrier protein E2]-N6-octanoyl-L-lysine + [Fe-S] cluster scaffold protein carrying a [4Fe-4S]2+ cluster + 2 S-Adenosyl-L-methionine + 2 Reduced [2Fe-2S] ferredoxin + 8 H+ <=> Enzyme N6-(dihydrolipoyl)lysine + [Fe-S] cluster scaffold protein + 2 Hydrogen sulfide + 4 Fe2+ + 2 L-Methionine + 2 5'-Deoxyadenosine + 2 Oxidized [2Fe-2S] ferredoxin (R12423, EC 2.8.1.8). Catalysed by lipoyl synthase: ACEE_09810.
Step 3: From the substrate of step 1: Octanoyl-[acp] => [Glycine cleavage system H]-N6-octanoyl-L-lysine. Octanoyl-[acp] + Glycine cleavage system H <=> [Glycine cleavage system H]-N6-octanoyl-L-lysine + Acyl-carrier protein (R12428, EC 2.3.1.181). Catalysed by lipoyl(octanoyl) transferase: ACEE_09805.
Step 4: [Glycine cleavage system H]-N6-octanoyl-L-lysine => Dihydrolipoylprotein. [Glycine cleavage system H]-N6-octanoyl-L-lysine + [Fe-S] cluster scaffold protein carrying a [4Fe-4S]2+ cluster + 2 S-Adenosyl-L-methionine + 2 Reduced [2Fe-2S] ferredoxin + 8 H+ <=> Dihydrolipoylprotein + [Fe-S] cluster scaffold protein + 2 Hydrogen sulfide + 4 Fe2+ + 2 L-Methionine + 2 5'-Deoxyadenosine + 2 Oxidized [2Fe-2S] ferredoxin (R12424, EC 2.8.1.8). Catalysed by lipoyl synthase: ACEE_09810.

Riboflavin biosynthesis, plants and bacteria, GTP => riboflavin/FMN/FAD (module M00125, partly present)
Step 1: GTP => 2,5-Diamino-6-(5-phospho-D-ribosylamino)pyrimidin-4(3H)-one. GTP + 4 H2O <=> Formate + 2,5-Diamino-6-(5-phospho-D-ribosylamino)pyrimidin-4(3H)-one + 2 Orthophosphate (R00425, EC 3.5.4.25). Catalysed by 3,4-dihydroxy 2-butanone 4-phosphate synthase / GTP cyclohydrolase II: ACEE_05375.
Step 2: 2,5-Diamino-6-(5-phospho-D-ribosylamino)pyrimidin-4(3H)-one => 5-Amino-6-(5'-phosphoribosylamino)uracil. 2,5-Diamino-6-(5-phospho-D-ribosylamino)pyrimidin-4(3H)-one + H2O <=> 5-Amino-6-(5'-phosphoribosylamino)uracil + Ammonia (R03459, EC 3.5.4.26). Catalysed by diaminohydroxyphosphoribosylaminopyrimidine deaminase / 5-amino-6-(5-phosphoribosylamino)uracil reductase: ACEE_05385.
Step 3: 5-Amino-6-(5'-phosphoribosylamino)uracil => 5-Amino-6-(5'-phospho-D-ribitylamino)uracil. 5-Amino-6-(5'-phospho-D-ribitylamino)uracil + NADP+ <=> 5-Amino-6-(5'-phosphoribosylamino)uracil + NADPH + H+ (R03458, EC 1.1.1.193). Catalysed by diaminohydroxyphosphoribosylaminopyrimidine deaminase / 5-amino-6-(5-phosphoribosylamino)uracil reductase: ACEE_05385.
Step 4: 5-Amino-6-(5'-phospho-D-ribitylamino)uracil => 5-Amino-6-(1-D-ribitylamino)uracil. Reaction R07280. No gene is listed for this step.
Step 5: New starting compound: D-Ribulose 5-phosphate => L-3,4-Dihydroxybutan-2-one 4-phosphate. D-Ribulose 5-phosphate <=> L-3,4-Dihydroxybutan-2-one 4-phosphate + Formate (R07281, EC 4.1.99.12). Catalysed by 3,4-dihydroxy 2-butanone 4-phosphate synthase / GTP cyclohydrolase II: ACEE_05375.
Step 6: 5-Amino-6-(1-D-ribitylamino)uracil + L-3,4-Dihydroxybutan-2-one 4-phosphate => 6,7-Dimethyl-8-(D-ribityl)lumazine. 5-Amino-6-(1-D-ribitylamino)uracil + L-3,4-Dihydroxybutan-2-one 4-phosphate <=> 6,7-Dimethyl-8-(D-ribityl)lumazine + 2 H2O + Orthophosphate (R04457, EC 2.5.1.78). Catalysed by 6,7-dimethyl-8-ribityllumazine synthase: ribH (ACEE_05370).
Step 7: 6,7-Dimethyl-8-(D-ribityl)lumazine => Riboflavin. 2 6,7-Dimethyl-8-(D-ribityl)lumazine <=> Riboflavin + 5-Amino-6-(1-D-ribitylamino)uracil (R00066, EC 2.5.1.9). Catalysed by riboflavin synthase: ACEE_05380.
Step 8: Riboflavin => FMN. ATP + Riboflavin <=> ADP + FMN (R00549, EC 2.7.1.26). Catalysed by riboflavin kinase / FMN adenylyltransferase: ACEE_07250.
Step 9: FMN => FAD. ATP + FMN <=> Diphosphate + FAD (R00161, EC 2.7.7.2). Catalysed by riboflavin kinase / FMN adenylyltransferase: ACEE_07250.

Thiamine biosynthesis, prokaryotes, AIR (+ DXP/tyrosine) => TMP/TPP (module M00127, partly present)
Step 1: Sulfur-carrier protein => Adenylyl-[sulfur-carrier protein]. Sulfur-carrier protein + ATP <=> Adenylyl-[sulfur-carrier protein] + Diphosphate (R07459, EC 2.7.7.73). Catalysed by sulfur carrier protein ThiS adenylyltransferase: ACEE_04500.
Step 2: Adenylyl-[sulfur-carrier protein] => Thiocarboxy-[sulfur-carrier protein]. [Enzyme]-S-sulfanylcysteine + Adenylyl-[sulfur-carrier protein] + Reduced acceptor <=> AMP + Thiocarboxy-[sulfur-carrier protein] + [Enzyme]-cysteine + Acceptor (R07461, EC 2.8.1.4). Catalysed by tRNA uracil 4-sulfurtransferase: ACEE_01355.
Step 3: New starting compound: L-Tyrosine => Iminoglycine. L-Tyrosine + S-Adenosyl-L-methionine + Reduced acceptor <=> Iminoglycine + 4-Cresol + 5'-Deoxyadenosine + L-Methionine + Acceptor (R10246, EC 4.1.99.19). Catalysed by 2-iminoacetate synthase: thiH (ACEE_04485).
Step 4: 1-Deoxy-D-xylulose 5-phosphate + Iminoglycine + Thiocarboxy-[sulfur-carrier protein] => 2-[(2R,5Z)-2-Carboxy-4-methylthiazol-5(2H)-ylidene]ethyl phosphate. 1-Deoxy-D-xylulose 5-phosphate + Iminoglycine + Thiocarboxy-[sulfur-carrier protein] <=> 2-[(2R,5Z)-2-Carboxy-4-methylthiazol-5(2H)-ylidene]ethyl phosphate + Sulfur-carrier protein + 2 H2O (R10247, EC 2.8.1.10). Catalysed by thiazole synthase: ACEE_04490.
Step 5: 2-[(2R,5Z)-2-Carboxy-4-methylthiazol-5(2H)-ylidene]ethyl phosphate => 2-(2-Carboxy-4-methylthiazol-5-yl)ethyl phosphate. Reaction R09977. No gene is listed for this step.
Step 6: New starting compound: Aminoimidazole ribotide => 4-Amino-2-methyl-5-(phosphooxymethyl)pyrimidine. Reaction R03472. No gene is listed for this step.
Step 7: 4-Amino-2-methyl-5-(phosphooxymethyl)pyrimidine => 4-Amino-5-hydroxymethyl-2-methylpyrimidine diphosphate. ATP + 4-Amino-2-methyl-5-(phosphooxymethyl)pyrimidine <=> ADP + 4-Amino-5-hydroxymethyl-2-methylpyrimidine diphosphate (R04509, EC 2.7.4.7). Catalysed by hydroxymethylpyrimidine/phosphomethylpyrimidine kinase: ACEE_04470.
Step 8: 4-Amino-5-hydroxymethyl-2-methylpyrimidine diphosphate + 2-(2-Carboxy-4-methylthiazol-5-yl)ethyl phosphate => Thiamin monophosphate. 4-Amino-5-hydroxymethyl-2-methylpyrimidine diphosphate + 2-(2-Carboxy-4-methylthiazol-5-yl)ethyl phosphate <=> Thiamin monophosphate + Diphosphate + CO2 (R10712, EC 2.5.1.3). Catalysed by thiamine-phosphate pyrophosphorylase: ACEE_04465.
Step 9: Thiamin monophosphate => Thiamin diphosphate. ATP + Thiamin monophosphate <=> ADP + Thiamin diphosphate (R00617, EC 2.7.4.16). Catalysed by thiamine-monophosphate kinase: ACEE_06280.

De novo pyrimidine biosynthesis, glutamine (+ PRPP) => UMP (module M00051, partly present)
Step 1: L-Glutamine => Carbamoyl phosphate. Reaction R00575. No gene is listed for this step.
Step 2: Carbamoyl phosphate => N-Carbamoyl-L-aspartate. Reaction R01397. No gene is listed for this step.
Step 3: N-Carbamoyl-L-aspartate => (S)-Dihydroorotate. Reaction R01993. No gene is listed for this step.
Step 4: (S)-Dihydroorotate => Orotate. (S)-Dihydroorotate + Quinone <=> Orotate + Hydroquinone (R01868, EC 1.3.5.2). Catalysed by dihydroorotate dehydrogenase: ACEE_02800.
Step 5: Orotate + 5-Phospho-alpha-D-ribose 1-diphosphate => Orotidine 5'-phosphate. Orotidine 5'-phosphate + Diphosphate <=> Orotate + 5-Phospho-alpha-D-ribose 1-diphosphate (R01870, EC 2.4.2.10). Catalysed by orotate phosphoribosyltransferase: pyrE (ACEE_05680).
Step 6: Orotidine 5'-phosphate => UMP. Orotidine 5'-phosphate <=> UMP + CO2 (R00965, EC 4.1.1.23). Catalysed by orotidine-5'-phosphate decarboxylase: ACEE_03370.

Further reactions
* Coproporphyrin III => Fe-coproporphyrin III. Fe-coproporphyrin III + 2 H+ <=> Coproporphyrin III + Fe2+ (R11329, EC 4.99.1.9). Catalysed by protoporphyrin/coproporphyrin ferrochelatase: hemH.
* D-Fructose 6-phosphate => D-Mannose 6-phosphate. D-Mannose 6-phosphate <=> D-Fructose 6-phosphate (R00772, EC 5.3.1.8). Catalysed by mannose-6-phosphate isomerase: ACEE_10970.
* D-Glucose 1-phosphate => UDP-glucose. UTP + D-Glucose 1-phosphate <=> Diphosphate + UDP-glucose (R00289, EC 2.7.7.9). Catalysed by UTP--glucose-1-phosphate uridylyltransferase: ACEE_03770.
* 2-Oxo-3-hydroxy-4-phosphobutanoate <=> O-Phospho-4-hydroxy-L-threonine. O-Phospho-4-hydroxy-L-threonine + 2-Oxoglutarate <=> 2-Oxo-3-hydroxy-4-phosphobutanoate + L-Glutamate (R05085, EC 2.6.1.52). Catalysed by phosphoserine aminotransferase: ACEE_03525.
* Pyridoxine phosphate => Pyridoxal phosphate. Pyridoxine phosphate + Oxygen <=> Hydrogen peroxide + Pyridoxal phosphate (R00278, EC 1.4.3.5). Catalysed by pyridoxamine 5'-phosphate oxidase: ACEE_11355.
* Thiamin monophosphate => Thiamine. Thiamin monophosphate + H2O <=> Thiamine + Orthophosphate (R02135, EC 3.1.3.1). Catalysed by alkaline phosphatase: ACEE_03315.
* L-Valine <=> 3-Methyl-2-oxobutanoic acid. L-Valine + 2-Oxoglutarate <=> 3-Methyl-2-oxobutanoic acid + L-Glutamate (R01214, EC 2.6.1.42). Catalysed by branched-chain amino acid aminotransferase: ACEE_07090.
* 3-Aminopropanal => beta-Alanine. 3-Aminopropanal + NAD+ + H2O <=> beta-Alanine + NADH + H+ (R00904, EC 1.2.1.3). Catalysed by aldehyde dehydrogenase (NAD+): ACEE_08070.
* 8-Amino-7-(carboxyamino)nonanoate => Dethiobiotin. 8-Amino-7-(carboxyamino)nonanoate + ATP <=> Dethiobiotin + ADP + Orthophosphate (R12934, EC 6.3.3.3). Catalysed by dethiobiotin synthetase: ACEE_02000, ACEE_04065.
* L-Glutamate => gamma-L-Glutamyl-L-cysteine. ATP + L-Glutamate + L-Cysteine <=> ADP + Orthophosphate + gamma-L-Glutamyl-L-cysteine (R00894, EC 6.3.2.2). Catalysed by glutamate---cysteine ligase: ACEE_10600.
* D-Ribose 5-phosphate + D-Glyceraldehyde 3-phosphate + L-Glutamine => Pyridoxal phosphate. D-Ribose 5-phosphate + D-Glyceraldehyde 3-phosphate + L-Glutamine <=> Pyridoxal phosphate + L-Glutamate + 3 H2O + Orthophosphate (R10089, EC 4.3.3.6). Catalysed by pyridoxal 5'-phosphate synthase pdxS subunit: ACEE_04295; pyridoxal 5'-phosphate synthase pdxT subunit: ACEE_04290.
* Chorismate => 4-Amino-4-deoxychorismate. Chorismate + L-Glutamine <=> 4-Amino-4-deoxychorismate + L-Glutamate (R01716, EC 2.6.1.85). Catalysed by para-aminobenzoate synthetase component II: ACEE_06415; para-aminobenzoate synthetase component I: ACEE_06405.
* 4-Amino-4-deoxychorismate => 4-Aminobenzoate. 4-Amino-4-deoxychorismate <=> 4-Aminobenzoate + Pyruvate (R05553, EC 4.1.3.38). Catalysed by 4-amino-4-deoxychorismate lyase: ACEE_06400.
* Phylloquinone => Phylloquinol. Phylloquinone + NADH + H+ <=> Phylloquinol + NAD+ (R03816, EC 1.6.5.2). Catalysed by NAD(P)H dehydrogenase (quinone): ACEE_10535.
* GTP => 7,8-Dihydroneopterin 3'-triphosphate. GTP + H2O <=> 7,8-Dihydroneopterin 3'-triphosphate + Formate (R00424, EC 3.5.4.16). Catalysed by GTP cyclohydrolase IA: folE.
* 7,8-Dihydroneopterin 3'-triphosphate => 6-Pyruvoyltetrahydropterin. 7,8-Dihydroneopterin 3'-triphosphate <=> 6-Pyruvoyltetrahydropterin + Triphosphate (R04286, EC 4.2.3.12). Catalysed by 6-pyruvoyltetrahydropterin/6-carboxytetrahydropterin synthase: ACEE_06010.
* 4-Methyl-5-(2-phosphooxyethyl)thiazole + 4-Amino-5-hydroxymethyl-2-methylpyrimidine diphosphate => Thiamin monophosphate. 4-Amino-5-hydroxymethyl-2-methylpyrimidine diphosphate + 4-Methyl-5-(2-phosphooxyethyl)thiazole <=> Diphosphate + Thiamin monophosphate (R03223, EC 2.5.1.3). Catalysed by thiamine-phosphate pyrophosphorylase: ACEE_04465.
* Menaquinone => Menaquinol. Menaquinone + H+ + NADH <=> Menaquinol + NAD+ (R02964, EC 1.6.5.2). Catalysed by NAD(P)H dehydrogenase (quinone): ACEE_10535.
* NAD+ => NADP+. ATP + NAD+ <=> ADP + NADP+ (R00104, EC 2.7.1.23). Catalysed by NAD+ kinase: ppnK (ACEE_01645).
* Dihydrofolate <=> Folate. Dihydrofolate + NAD+ <=> Folate + NADH + H+ (R02235, EC 1.5.1.3). Catalysed by dihydrofolate reductase: ACEE_05530.
* Folate => Tetrahydrofolate. Tetrahydrofolate + 2 NAD+ <=> Folate + 2 NADH + 2 H+ (R00937, EC 1.5.1.3). Catalysed by dihydrofolate reductase: ACEE_05530.
* Tetrahydrofolate <=> THF-L-glutamate. ATP + Tetrahydrofolate + L-Glutamate <=> ADP + Orthophosphate + THF-L-glutamate (R00942, EC 6.3.2.17). Catalysed by dihydrofolate synthase / folylpolyglutamate synthase: ACEE_03975.
* Folate => Tetrahydrofolate. Tetrahydrofolate + 2 NADP+ <=> Folate + 2 NADPH + 2 H+ (R00940, EC 1.5.1.3). Catalysed by dihydrofolate reductase: ACEE_05530.
* Dihydrofolate <=> Folate. Dihydrofolate + NADP+ <=> Folate + NADPH + H+ (R02236, EC 1.5.1.3). Catalysed by dihydrofolate reductase: ACEE_05530.
* Thiamine => 5-(2-Hydroxyethyl)-4-methylthiazole + 4-Amino-5-hydroxymethyl-2-methylpyrimidine. Thiamine + H2O <=> 4-Amino-5-hydroxymethyl-2-methylpyrimidine + 5-(2-Hydroxyethyl)-4-methylthiazole + H+ (R02133, EC 3.5.99.2). Catalysed by thiaminase (transcriptional activator TenA): ACEE_04480.
* 4-Amino-5-hydroxymethyl-2-methylpyrimidine => 4-Amino-2-methyl-5-(phosphooxymethyl)pyrimidine. ATP + 4-Amino-5-hydroxymethyl-2-methylpyrimidine <=> ADP + 4-Amino-2-methyl-5-(phosphooxymethyl)pyrimidine (R03471, EC 2.7.1.49). Catalysed by hydroxymethylpyrimidine/phosphomethylpyrimidine kinase: ACEE_04470.
* Enzyme N6-(dihydrolipoyl)lysine <=> Enzyme N6-(lipoyl)lysine. Enzyme N6-(dihydrolipoyl)lysine + NAD+ <=> Enzyme N6-(lipoyl)lysine + NADH + H+ (R07618, EC 1.8.1.4). Catalysed by dihydrolipoyl dehydrogenase: ACEE_02815.
* Pyridoxal <=> Pyridoxal phosphate. ATP + Pyridoxal <=> ADP + Pyridoxal phosphate (R00174, EC 2.7.1.35). Catalysed by pyridoxine kinase: ACEE_10235.
* L-Methionine => S-Adenosyl-L-methionine. Orthophosphate + Diphosphate + S-Adenosyl-L-methionine <=> ATP + L-Methionine + H2O (R00177, EC 2.5.1.6). Catalysed by S-adenosylmethionine synthetase: ACEE_05945.
* Pyridoxine <=> Pyridoxine phosphate. ATP + Pyridoxine <=> ADP + Pyridoxine phosphate (R01909, EC 2.7.1.35). Catalysed by pyridoxine kinase: ACEE_10235.
* L-Cysteine => [Enzyme]-S-sulfanylcysteine. [Enzyme]-cysteine + L-Cysteine <=> [Enzyme]-S-sulfanylcysteine + L-Alanine (R07460, EC 2.8.1.7). Catalysed by cysteine desulfurase: ACEE_02035.
* 7,8-Dihydrobiopterin => Tetrahydrobiopterin. Tetrahydrobiopterin + NADP+ <=> 7,8-Dihydrobiopterin + NADPH + H+ (R11765, EC 1.5.1.3). Catalysed by dihydrofolate reductase: ACEE_05530.
* THF-polyglutamate <=> THF-polyglutamate. ATP + THF-polyglutamate(n) + L-Glutamate <=> ADP + Orthophosphate + THF-polyglutamate(n+1) (R04241, EC 6.3.2.17). Catalysed by dihydrofolate synthase / folylpolyglutamate synthase: ACEE_03975.

Modules complete in this genome
* Tetrahydrofolate biosynthesis, GTP => THF (M00126)
* Adenine ribonucleotide biosynthesis, IMP => ADP,ATP (M00049)
* Pyrimidine ribonucleotide biosynthesis, UMP => UDP/UTP,CDP/CTP (M00052)
* C1-unit interconversion, prokaryotes (M00140)
* Menaquinone biosynthesis, chorismate (+ polyprenyl-PP) => menaquinol (M00116)
* Ubiquinone biosynthesis, prokaryotes, chorismate (+ polyprenyl-PP) => ubiquinol (M00117)
* Coenzyme A biosynthesis, pantothenate => CoA (M00120)
* Heme biosynthesis, plants and bacteria, glutamate => heme (M00121)
* Biotin biosynthesis, pimeloyl-ACP/CoA => biotin (M00123)
* Pimeloyl-ACP biosynthesis, BioC-BioH pathway, malonyl-ACP => pimeloyl-ACP (M00572)
* Siroheme biosynthesis, glutamyl-tRNA => siroheme (M00846)
* Lipoic acid biosynthesis, plants and bacteria, octanoyl-ACP => dihydrolipoyl-E2/H (M00881)
* Molybdenum cofactor biosynthesis, GTP => molybdenum cofactor (M00880)
* Pyridoxal phosphate biosynthesis, R5P + glyceraldehyde-3P + glutamine => pyridoxal-P (M00916)
